ModelinRefCondition_gdp_c (bgoli/cbmpy-dev): Alternate Carbon Metabolism
Organism: an organism or community that the file does not name
19 reactions.
The model file names no subsystems; reactions are grouped by the subsystem or pathway that their identifiers have in BiGG, VMH, KEGG or MetaCyc, so a group may be only a fragment of its pathway.

1. UDPglucose--hexose-1-phosphate uridylyltransferase, EC 2.7.7.12
   alpha-D-Galactose 1-phosphate + UDPglucose <-> UDPgalactose + D-Glucose 1-phosphate  (cytosol)

2. phosphoglucomutase, EC 5.4.2.2, 5.4.2.5, 5.4.2.8
   D-Glucose 1-phosphate <-> D-Glucose 6-phosphate  (cytosol)

3. UDPglucose 4-epimerase, EC 5.1.3.2
   UDPglucose <-> UDPgalactose  (cytosol)

4. lacaldehyde reductase (S-propane-1,2-diol forming), EC 1.1.1.77
   H+ + NADH + L-Lactaldehyde <-> NAD+ + (S)-Propane-1,2-diol  (cytosol)

5. D-fructokinase // D-fructose(D-mannose)kinase // fructokinase // fructokinase (phosphorylating), EC 2.7.1.1, 2.7.1.4
   ATP + D-Fructose -> ADP + H+ + D-Fructose 6-phosphate  (cytosol)

6. mannose-6-phosphate isomerase, EC 5.3.1.8
   D-Mannose 6-phosphate <-> D-Fructose 6-phosphate  (cytosol)

7. phosphopentomutase, EC 5.4.2, 5.4.2.2, 5.4.2.7
   alpha-D-Ribose 1-phosphate <-> alpha-D-Ribose 5-phosphate  (cytosol)

8. Phosphoglycolate phosphatase, EC 3.1.3.18
   H2O + 2-Phosphoglycolate -> Phosphate + Glycolate  (cytosol)

9. phosphomannomutase, EC 5.4.2.8
   D-Mannose 1-phosphate <-> D-Mannose 6-phosphate  (cytosol)

10. Deoxyribokinase, EC 2.7.1.15
   ATP + Deoxyribose -> ADP + H+ + 2-Deoxy-D-ribose 5-phosphate  (cytosol)

11. deoxyribose-phosphate aldolase, EC 4.1.2.4
   2-Deoxy-D-ribose 5-phosphate -> Acetaldehyde + Glyceraldehyde 3-phosphate  (cytosol)

12. alcohol dehydrogenase (glycerol), EC 1.1.1.21, 1.1.1.72
   H+ + NADH + D-Glyceraldehyde <-> NAD+ + Glycerol  (cytosol)

13. Glycerol dehydrogenase, EC 1.1.1.6
   NAD+ + Glycerol -> H+ + NADH + Dihydroxyacetone  (cytosol)

14. glycerol kinase, EC 2.7.1.30
   ATP + Glycerol -> ADP + H+ + Glycerol 3-phosphate  (cytosol)

15. glycerol-3-phosphate dehydrogenase (NAD), EC 1.1.1.94
   NAD+ + Glycerol 3-phosphate <-> H+ + NADH + Dihydroxyacetone phosphate  (cytosol)

16. Phosphofructokinase (2), EC 2.7.1.11, 2.7.1.144, 2.7.1.56
   ATP + D-Tagatose 6-phosphate -> ADP + H+ + D-Tagatose 1,6-biphosphate  (cytosol)

17. Cytidine hydrolase, EC 3.2.2.3, 3.2.2.8
   H2O + Cytidine -> Cytosine + D-Ribose  (cytosol)

18. ribokinase, EC 2.7.1.15
   ATP + D-Ribose -> ADP + H+ + alpha-D-Ribose 5-phosphate  (cytosol)

19. tartronate semialdehyde reductase, EC 1.1.1, 1.1.1.60
   H+ + NADH + 2-Hydroxy-3-oxopropanoate <-> NAD+ + (R)-Glycerate  (cytosol)